Glutamate metabolism in Veillonellaceae nov ERR2221308
Subsystem of AGORA2 Veillonellaceae nov ERR2221308, a genome-scale metabolic model of Veillonellaceae nov ERR2221308, version 2.01. It holds 6 reactions and 9 genes.

1. D-alanine transaminase (ALATA_D), EC 2.6.1.21
   2-Oxoglutarate + D-alanine ⇌ D-Glutamate + Pyruvate  (cytosol)
   Genes: ERR2221308.contigs.RAST.CDS.1538

2. glutamate racemase (GLUR), EC 5.1.1.3
   D-Glutamate ⇌ L-glutamate  (cytosol)
   Genes: ERR2221308.contigs.RAST.CDS.376

3. Glutamine Synthetase (GLNS), EC 6.3.1.2
   ATP + L-glutamate + Ammonium → ADP + L-glutamine + proton + hydrogenphosphate  (cytosol)
   Genes: ERR2221308.contigs.RAST.CDS.1517

4. glutaminase (GLUN), EC 1.4.1.13, 1.4.7.1, 3.5.1.2, 3.5.1.38, 4.3.3.6, 6.3.4.2, 6.3.5.2, 6.3.5.4, 6.3.5.5
   L-glutamine + Water → L-glutamate + Ammonium  (cytosol)
   Genes: ERR2221308.contigs.RAST.CDS.1183

5. glutamate dehydrogenase (NADP) (GLUDy), EC 1.4.1.4
   L-glutamate + Water + Nicotinamide adenine dinucleotide phosphate ⇌ 2-Oxoglutarate + proton + Nicotinamide adenine dinucleotide phosphate - reduced + Ammonium  (cytosol)
   Genes: ERR2221308.contigs.RAST.CDS.468

6. L-Glutamate:NADP+ oxidoreductase (transaminating) (GLUOX), EC 1.4.1.13
   2 L-glutamate + Nicotinamide adenine dinucleotide phosphate ⇌ 2-Oxoglutarate + L-glutamine + proton + Nicotinamide adenine dinucleotide phosphate - reduced  (cytosol)
   Genes: ERR2221308.contigs.RAST.CDS.476 and (ERR2221308.contigs.RAST.CDS.2263 or ERR2221308.contigs.RAST.CDS.475 or ERR2221308.contigs.RAST.CDS.664)

Genes: ERR2221308.contigs.RAST.CDS.1538, ERR2221308.contigs.RAST.CDS.1517, ERR2221308.contigs.RAST.CDS.468, ERR2221308.contigs.RAST.CDS.1183, ERR2221308.contigs.RAST.CDS.476, ERR2221308.contigs.RAST.CDS.2263, ERR2221308.contigs.RAST.CDS.475, ERR2221308.contigs.RAST.CDS.664, ERR2221308.contigs.RAST.CDS.376